Valine, leucine, and isoleucine metabolism in Rhizobium leguminosarum bv trifolii WSM1689
Subsystem of EMBL GEMs Rhizobium leguminosarum bv trifolii WSM1689, a genome-scale metabolic model of Rhizobium leguminosarum bv trifolii WSM1689. It holds 20 reactions and 26 genes.
The model file names no subsystems; reactions are grouped by the subsystem or pathway that their identifiers have in BiGG, VMH, KEGG or MetaCyc, so a group may be only a fragment of its pathway.

1. 3-hydroxyisobutyryl-CoA hydrolase (3HBCOAHL), EC 3.1.2.4
   H2O + (S)-3-Hydroxyisobutyryl-CoA → CoA + H+ + 3-Hydroxy-2-methylpropanoate  (cytosol)
   Genes: WP_025394161.1

2. 3-hydroxyisobutyrate dehydrogenase (HIBDkt), EC 1.1.1.35
   NAD+ + 3-Hydroxy-2-methylpropanoate → H+ + NADH + (S)-Methylmalonate semialdehyde  (cytosol)
   Genes: WP_025397471.1

3. Acyl CoA dehydrogenase  isobutyryl CoA (ACOADH2), EC 1.3.99.2
   O2 + 2 Isobutyryl-CoA → 2 H2O + 2 2-Methylprop-2-enoyl-CoA  (cytosol)
   Genes: WP_025398305.1 or WP_025398550.1

4. Dihydroxy-acid dehydratase (2,3-dihydroxy-3-methylbutanoate) (DHAD1), EC 4.2.1.9
   (R)-2,3-Dihydroxy-3-methylbutanoate → 3-Methyl-2-oxobutanoate + H2O  (cytosol)
   Genes: WP_025394147.1 or WP_025395569.1 or WP_025397391.1

5. 2-isopropylmalate synthase (IPPS), EC 2.3.3.13
   3-Methyl-2-oxobutanoate + Acetyl-CoA + H2O → 3-Carboxy-3-hydroxy-4-methylpentanoate + CoA + H+  (cytosol)
   Genes: WP_025393949.1 or WP_025395489.1

6. 2-isopropylmalate hydratase (IPPMIb), EC 4.2.1.33
   2-Isopropylmaleate + H2O ⇌ 3-Carboxy-3-hydroxy-4-methylpentanoate  (cytosol)
   Genes: WP_025396357.1 or (WP_025396357.1 and WP_025396471.1)

7. Valine transaminase (VALTA), EC 2.6.1.6
   2-Oxoglutarate + L-Valine ⇌ 3-Methyl-2-oxobutanoate + L-Glutamate  (cytosol)
   Genes: WP_025393773.1 or WP_025395207.1

8. Valine-pyruvate aminotransferase (VPAMTr), EC 2.6.1.66
   3-Methyl-2-oxobutanoate + L-Alanine → Pyruvate + L-Valine  (cytosol)
   Genes: WP_025395206.1

9. 2-aceto-2-hydroxybutanoate synthase (ACHBS), EC 2.2.1.6
   2-Oxobutanoate + H+ + Pyruvate → (S)-2-Aceto-2-hydroxybutanoate + CO2  (cytosol)
   Genes: WP_025398394.1 or (ilvN and WP_025395256.1)

10. Ketol-acid reductoisomerase (2-Acetolactate) (KARA2), EC 1.1.1.86
   (S)-2-Aceto-2-hydroxybutanoate + H+ + NADPH ⇌ (R)-2,3-Dihydroxy-3-methylpentanoate + NADP+  (cytosol)
   Genes: WP_025395220.1

11. Dihydroxy-acid dehydratase (2,3-dihydroxy-3-methylpentanoate) (DHAD2), EC 4.2.1.9
   (R)-2,3-Dihydroxy-3-methylpentanoate → (S)-3-Methyl-2-oxopentanoate + H2O  (cytosol)
   Genes: WP_025394147.1 or WP_025395569.1 or WP_025397391.1

12. Isoleucine transaminase (ILETA), EC 2.6.1.42
   2-Oxoglutarate + L-Isoleucine ⇌ (S)-3-Methyl-2-oxopentanoate + L-Glutamate  (cytosol)
   Genes: WP_025393773.1 or WP_025395207.1

13. Leucine transaminase (LEUTA), EC 2.6.1.67
   2-Oxoglutarate + L-Leucine ⇌ 4-Methyl-2-oxopentanoate + L-Glutamate  (cytosol)
   Genes: WP_025395207.1

14. Leucine transaminase (irreversible) (LEUTAi), EC 2.6.1.67
   4-Methyl-2-oxopentanoate + L-Glutamate → 2-Oxoglutarate + L-Leucine  (cytosol)
   Genes: WP_025393773.1

15. Acetolactate synthase (ACLS), EC 2.2.1.6
   H+ + 2 Pyruvate → (S)-2-Acetolactate + CO2  (cytosol)
   Genes: WP_025395341.1 or WP_025397189.1 or WP_025398394.1 or (ilvN and WP_025395256.1)

16. Ketol-acid reductoisomerase (2,3-dihydroxy-3-methylbutanoate) (KARA1), EC 1.1.1.86
   (R)-2,3-Dihydroxy-3-methylbutanoate + NADP+ ⇌ (S)-2-Acetolactate + H+ + NADPH  (cytosol)
   Genes: WP_025395220.1

17. 3-isopropylmalate dehydrogenase (IPMD), EC 1.1.1.85
   3-Carboxy-2-hydroxy-4-methylpentanoate + NAD+ → 3-Carboxy-4-methyl-2-oxopentanoate + H+ + NADH  (cytosol)
   Genes: WP_003543987.1

18. 2-Oxo-4-methyl-3-carboxypentanoate decarboxylation (OMCDC), EC 1.1.1.85
   3-Carboxy-4-methyl-2-oxopentanoate + H+ → 4-Methyl-2-oxopentanoate + CO2  (cytosol)
   Genes: none (spontaneous)

19. 3-isopropylmalate dehydratase (IPPMIa), EC 4.2.1.33
   3-Carboxy-2-hydroxy-4-methylpentanoate ⇌ 2-Isopropylmaleate + H2O  (cytosol)
   Genes: WP_025396357.1 or (WP_025396357.1 and WP_025396471.1)

20. L-threonine deaminase (THRD_L), EC 4.3.1.19
   L-Threonine → 2-Oxobutanoate + Ammonium  (cytosol)
   Genes: WP_003542841.1 or WP_025393405.1 or WP_025394210.1 or WP_025396472.1 or WP_025397306.1